UDP-alpha-D-galactose biosynthesis in an organism or community that the file does not name
Subsystem of L_lactis_NZ9000 (DriesClose/Validation-PaRMMoSaHN), a genome-scale metabolic model of an organism or community that the file does not name. It holds 3 reactions and 1 gene.

1. UDPglucose 4-epimerase, EC 5.1.3.2
   UDP-glucose <=> UDP-galactose  (cytosol)
   Genes: KDHFCO_11600

2. UDP-N-acetyl-D-glucosamine 4-epimerase, EC 5.1.3.2
   UDP-N-acetylglucosamine <=> UDP-N-acetyl-D-galactosamine  (cytosol)
   Genes: KDHFCO_11600

3. dTDPglucose 4-epimerase, EC 5.1.3.2
   dTDPglucose <=> dTDP-galactose  (cytosol)
   Genes: KDHFCO_11600